One subsystem of ecoli_k12_genome (kshitijtandon/fisabio-gapseq-workshop), a genome-scale metabolic model of an organism or community that the file does not name: 6 reactions and 5 genes.

1. ATP:2-dehydro-3-deoxy-D-gluconate 6-phosphotransferase, EC 2.7.1.178, 2.7.1.45
   ATP + 2-keto-3-deoxygluconate → H+ + ADP + 2-Keto-3-deoxy-6-phosphogluconate  (cytosol)
   Genes: NP_417983.2

2. 2-dehydro-3-deoxy-D-gluconate-6-phosphate D-glyceraldehyde-3-phosphate-lyase, EC 4.1.2.55, 4.1.2.14
   2-Keto-3-deoxy-6-phosphogluconate ⇌ Pyruvate + Glyceraldehyde3-phosphate  (cytosol)
   Genes: NP_416364.1

3. 2-dehydro-3-deoxy-D-galactonate-6-phosphate D-glyceraldehyde-3-phosphate-lyase (pyruvate-forming), EC 4.1.2.55, 4.1.2.21
   2-Dehydro-3-deoxy-D-galactonate 6-phosphate ⇌ Pyruvate + Glyceraldehyde3-phosphate  (cytosol)
   Genes: NP_416364.1 or YP_026238.1

4. D-4-Hydroxy-2-oxoglutarate glyoxylate-lyase, EC 4.1.2.55, 4.1.2.14
   (2R)-2-hydroxy-4-oxopentanedioate ⇌ Pyruvate + Glyoxalate  (cytosol)
   Genes: NP_416364.1

5. 2-Dehydro-3-deoxy-D-gluconate:NAD+ 5-oxidoreductase, EC 1.1.1.127
   NAD + 2-keto-3-deoxygluconate ⇌ H+ + NADH + 2,5-Diketo-3-deoxy-D-gluconate  (cytosol)
   Genes: NP_417254.4 or NP_417319.1

6. ATP:2-dehydro-3-deoxy-D-gluconate 6-phosphotransferase, EC 2.7.1.178, 2.7.1.45
   ATP + 2-keto-3-deoxygluconate → H+ + ADP + 2-Dehydro-3-deoxy-D-galactonate 6-phosphate  (cytosol)
   Genes: NP_417983.2

Subsystem: 3,6-anhydro-alpha-L-galactopyranose degradation